Pathway: Starch and sucrose metabolism - Shewanella baltica OS117
KEGG pathway sbs00500
Organism: Shewanella baltica OS117 (Prokaryotes > Bacteria > other Gammaproteobacteria > Shewanella)
Genes are placed on KEGG's reference pathway by orthology. The organism may not use every step.
Class: Metabolism > Carbohydrate metabolism

Glycogen biosynthesis, glucose-1P => glycogen/starch (module M00854, complete in this genome)
(1) D-Glucose 1-phosphate => UDP-glucose. UTP + D-Glucose 1-phosphate <=> Diphosphate + UDP-glucose (R00289, EC 2.7.7.9). Catalysed by UTP--glucose-1-phosphate uridylyltransferase: Sbal117_1592.
(2) UDP-glucose => Amylose. Reaction R00292. No gene is listed for this step.
(3) From the substrate of step 1: D-Glucose 1-phosphate => ADP-glucose. ATP + D-Glucose 1-phosphate <=> Diphosphate + ADP-glucose (R00948, EC 2.7.7.27). Catalysed by glucose-1-phosphate adenylyltransferase: Sbal117_1439.
(4) ADP-glucose => Amylose. ADP-glucose + Amylose <=> ADP + Amylose (R02421, EC 2.4.1.21). Catalysed by starch synthase: Sbal117_1440.
(5) Amylose <=> Starch (R02110, EC 2.4.1.18). Catalysed by 1,4-alpha-glucan branching enzyme: Sbal117_1435.

Glycogen degradation, glycogen => glucose-6P (module M00855, partly present)
(1) Starch => D-Glucose 1-phosphate. Starch + Orthophosphate <=> Amylose + D-Glucose 1-phosphate (R02111, EC 2.4.1.1). Catalysed by glycogen phosphorylase: Sbal117_1437; 4-alpha-glucanotransferase: Sbal117_1434.
(2) D-Glucose 1-phosphate <=> D-Glucose 6-phosphate (R08639, EC 5.4.2.2). Catalysed by phosphoglucomutase: Sbal117_2348.

Further reactions
* Starch => Maltodextrin. Starch + n H2O <=> (n+1) Maltodextrin (R11261, EC 3.2.1.68). Catalysed by isoamylase: Sbal117_1436.
* D-Glucose => D-Glucose 6-phosphate. ATP + D-Glucose <=> ADP + D-Glucose 6-phosphate (R00299, EC 2.7.1.2). Catalysed by glucokinase: Sbal117_1514.
* D-Glucose 6-phosphate <=> D-Fructose 6-phosphate (R00771, EC 5.3.1.9). Catalysed by glucose-6-phosphate isomerase: Sbal117_1147.
* alpha,alpha-Trehalose => alpha,alpha'-Trehalose 6-phosphate. alpha,alpha-Trehalose + Protein N(pi)-phospho-L-histidine <=> alpha,alpha'-Trehalose 6-phosphate + Protein histidine (R02780, EC 2.7.1.201). Catalysed by sugar PTS system EIIA component: Sbal117_2493.
* Cellobiose => D-Glucose. Cellobiose + H2O <=> 2 D-Glucose (R00306, EC 3.2.1.21). Catalysed by beta-glucosidase: Sbal117_1231; beta-glucosidase: Sbal117_1229.
* Cellodextrin => Cellobiose + D-Glucose. Cellodextrin + (n-2) H2O <=> (n-2) D-Glucose + Cellobiose (R02887, EC 3.2.1.21). Catalysed by beta-glucosidase: Sbal117_1231; beta-glucosidase: Sbal117_1229.
* Maltose => D-Glucose. Maltose + H2O <=> 2 D-Glucose (R00028, EC 3.2.1.20). Catalysed by alpha-glucosidase: Sbal117_2411, Sbal117_2461.
* Maltose => Maltose 6'-phosphate. Protein N(pi)-phospho-L-histidine + Maltose <=> Protein histidine + Maltose 6'-phosphate (R04111, EC 2.7.1.208). Catalysed by sugar PTS system EIIA component: Sbal117_2493.
* Maltose => D-Glucose + Amylose. Amylose + n D-Glucose <=> n Maltose (R05196, EC 2.4.1.25). Catalysed by 4-alpha-glucanotransferase: Sbal117_1434.
* Sucrose => D-Glucose + D-Fructose. Sucrose + H2O <=> D-Fructose + D-Glucose (R00801, EC 3.2.1.20). Catalysed by alpha-glucosidase: Sbal117_2411, Sbal117_2461.
* D-Fructose => D-Fructose 6-phosphate. ATP + D-Fructose <=> ADP + D-Fructose 6-phosphate (R00760, EC 2.7.1.4). Catalysed by fructokinase: Sbal117_1232, Sbal117_1584, Sbal117_4454.
* Sucrose <=> D-Fructose + D-Glucose 1-phosphate. Sucrose + Orthophosphate <=> D-Fructose + D-Glucose 1-phosphate (R00803, EC 2.4.1.7). Catalysed by sucrose phosphorylase: Sbal117_4457.
* beta-D-Glucoside => D-Glucose. beta-D-Glucoside + H2O <=> D-Glucose + ROH (R03527, EC 3.2.1.21). Catalysed by beta-glucosidase: Sbal117_1231; beta-glucosidase: Sbal117_1229.

Compounds on the reference map, across all species
UDP-glucose; D-Glucose; D-Fructose 6-phosphate; Sucrose; D-Glucose 6-phosphate; D-Fructose; D-Glucose 1-phosphate; Cellobiose; Maltose; Isomaltose; Starch; Dextran; GDP-glucose; ADP-glucose; CDP-glucose; beta-D-Glucose 1-phosphate; alpha,alpha'-Trehalose 6-phosphate; Amylose; Dextrin; Cellulose; beta-D-Glucoside; 1,3-beta-D-Glucan; Cyclomaltodextrin; alpha,alpha-Trehalose; alpha-D-Glucose 1,6-bisphosphate; Levanbiose; Cellodextrin; Maltodextrin; Sucrose 6'-phosphate; Maltose 6'-phosphate; (2,1-beta-D-Fructosyl)n; 6-Phospho-beta-D-glucosyl-(1,4)-D-glucose; 3-Ketosucrose; Levan; 1-alpha-D-[(1->4)-alpha-D-Glucosyl](n-1)-alpha-D-glucopyranoside; Sucrose 6-phosphate; alpha-Maltose 1-phosphate

Modules complete in this genome
* Glycogen biosynthesis, glucose-1P => glycogen/starch (M00854)

Related pathways
* Glycolysis / Gluconeogenesis; Mycolic acid biosynthesis; Amino sugar and nucleotide sugar metabolism
